Metabolic pathways - Caballeronia sp. NK8 (part 10 of 12)
KEGG pathway cabk01100
Organism: Caballeronia sp. NK8 (Prokaryotes > Bacteria > Betaproteobacteria > Caballeronia)
Derived from the reference map by orthology, which does not show that the pathway is active here.

## Further reactions
* Maltose <=> D-Glucose. Amylose + n D-Glucose <=> n Maltose (R05196, EC 2.4.1.25). Catalysed by 4-alpha-glucanotransferase: malQ.
* 4a-Hydroxytetrahydrobiopterin <=> Dihydrobiopterin. 4a-Hydroxytetrahydrobiopterin <=> Dihydrobiopterin + H2O (R04734, EC 4.2.1.96). Catalysed by 4a-hydroxytetrahydrobiopterin dehydratase: NK8_41290.
* Tetrahydrobiopterin <=> 7,8-Dihydrobiopterin. Tetrahydrobiopterin + NADP+ <=> 7,8-Dihydrobiopterin + NADPH + H+ (R11765, EC 1.5.1.3). Catalysed by dihydrofolate reductase: NK8_20460.
* O-Acetyl-L-serine <=> S-Sulfo-L-cysteine. O-Acetyl-L-serine + Thiosulfate <=> S-Sulfo-L-cysteine + Acetate (R03132, EC 2.5.1.144). Catalysed by S-sulfo-L-cysteine synthase (O-acetyl-L-serine-dependent): cysM (NK8_20720).
* Tyramine <=> 4-Hydroxyphenylacetaldehyde. Tyramine + H2O + Oxygen <=> 4-Hydroxyphenylacetaldehyde + Ammonia + Hydrogen peroxide (R02382, EC 1.4.3.4). Catalysed by monoamine oxidase: NK8_68810, NK8_68910, NK8_84350, NK8_84460.
* (2R)-3-Sulfolactate <=> 3-Sulfopyruvate. (2R)-3-Sulfolactate + NADP+ <=> 3-Sulfopyruvate + NADPH + H+ (R07137, EC 1.1.1.338). Catalysed by (2R)-3-sulfolactate dehydrogenase (NADP+): NK8_49320, NK8_54730.
* (2R)-3-Sulfolactate <=> Pyruvate. (2R)-3-Sulfolactate <=> Pyruvate + HSO3- (R07633, EC 4.4.1.24). Catalysed by (2R)-sulfolactate sulfo-lyase subunit alpha: NK8_49350; (2R)-sulfolactate sulfo-lyase subunit beta: NK8_49340.
* Galactosylceramide <=> Sulfatide. Sulfatide + H2O <=> Galactosylceramide + Sulfate (R04856, EC 3.1.6.1). Catalysed by arylsulfatase: NK8_57920, NK8_59970, NK8_66230.
* Reduced FMN <=> FMN. Reduced FMN + NADP+ <=> FMN + NADPH + H+ (R05706, EC 1.5.1.38). Catalysed by FMN reductase: NK8_79000.
* Reduced FMN <=> Prenylated FMNH2. Dimethylallyl phosphate + Reduced FMN <=> Prenylated FMNH2 + Orthophosphate (R11225, EC 2.5.1.129). Catalysed by flavin prenyltransferase: NK8_24630, NK8_48210, NK8_80450.
* L-Ribulose 5-phosphate <=> L-Ribulose. ATP + L-Ribulose <=> ADP + L-Ribulose 5-phosphate (R02439, EC 2.7.1.16). Catalysed by ribulokinase: NK8_05800.
* Methylamine <=> Formaldehyde. Methylamine + H2O + 2 Amicyanin <=> Formaldehyde + Ammonia + 2 Reduced amicyanin + 2 H+ (R00606, EC 1.4.9.1). Catalysed by methylamine dehydrogenase light chain: NK8_36020; methylamine dehydrogenase heavy chain: NK8_36050.
* Formaldehyde <=> Formate. Formaldehyde + NAD+ + H2O <=> Formate + NADH + H+ (R00604, EC 1.2.1.46). Catalysed by glutathione-independent formaldehyde dehydrogenase: fdhA (NK8_29640).
* S-(Hydroxymethyl)glutathione <=> S-Formylglutathione. S-(Hydroxymethyl)glutathione + NAD+ <=> S-Formylglutathione + NADH + H+ (R06983, EC 1.1.1.284). Catalysed by S-(hydroxymethyl)glutathione dehydrogenase / alcohol dehydrogenase: NK8_05640.
* S-Formylglutathione <=> Formate. S-Formylglutathione + H2O <=> Formate + Glutathione (R00527, EC 3.1.2.12). Catalysed by S-formylglutathione hydrolase: fghA (NK8_05650).
* 5,6,7,8-Tetrahydromethanopterin + Formaldehyde <=> 5,10-Methylenetetrahydromethanopterin. 5,6,7,8-Tetrahydromethanopterin + Formaldehyde <=> 5,10-Methylenetetrahydromethanopterin + H2O (R08058, EC 4.2.1.147). Catalysed by 5,6,7,8-tetrahydromethanopterin hydro-lyase: fae (NK8_41360), fae (NK8_51900), fae (NK8_52290).
* D-Galacturonate <=> D-Galactaro-1,5-lactone. D-Galacturonate + NAD+ <=> D-Galactaro-1,5-lactone + NADH + H+ (R10841, EC 1.1.1.203). Catalysed by uronate dehydrogenase: NK8_59070, NK8_59140.
* D-Galactaro-1,5-lactone <=> D-Galactaro-1,4-lactone (R10846, EC 5.4.1.4). Catalysed by D-galactarolactone isomerase: NK8_51520, NK8_76250.
* Molybdoenzyme molybdenum cofactor <=> Guanylyl molybdenum cofactor. Molybdoenzyme molybdenum cofactor + GTP <=> Guanylyl molybdenum cofactor + Diphosphate (R11581, EC 2.7.7.77). Catalysed by molybdenum cofactor guanylyltransferase: mobA (NK8_20090).
* Molybdoenzyme molybdenum cofactor <=> Cytidylyl molybdenum cofactor. Molybdoenzyme molybdenum cofactor + CTP <=> Cytidylyl molybdenum cofactor + Diphosphate (R11582, EC 2.7.7.76). Catalysed by molybdenum cofactor cytidylyltransferase: NK8_32040.
* Dopamine <=> 3,4-Dihydroxyphenylacetaldehyde. Dopamine + H2O + Oxygen <=> 3,4-Dihydroxyphenylacetaldehyde + Ammonia + Hydrogen peroxide (R04300, EC 1.4.3.4). Catalysed by monoamine oxidase: NK8_68810, NK8_68910, NK8_84350, NK8_84460.
* Dopamine <=> 3-Methoxytyramine. S-Adenosyl-L-methionine + Dopamine <=> S-Adenosyl-L-homocysteine + 3-Methoxytyramine (R04301, EC 2.1.1.6). Catalysed by catechol O-methyltransferase: NK8_56150.
* 3-Methoxytyramine <=> 3-Methoxy-4-hydroxyphenylacetaldehyde. 3-Methoxytyramine + H2O + Oxygen <=> 3-Methoxy-4-hydroxyphenylacetaldehyde + Hydrogen peroxide + Ammonia (R04890, EC 1.4.3.4). Catalysed by monoamine oxidase: NK8_68810, NK8_68910, NK8_84350, NK8_84460.
* Homovanillate <=> 3,4-Dihydroxyphenylacetate. S-Adenosyl-L-methionine + 3,4-Dihydroxyphenylacetate <=> S-Adenosyl-L-homocysteine + Homovanillate (R03304, EC 2.1.1.6). Catalysed by catechol O-methyltransferase: NK8_56150.
* 5-Oxoproline <=> L-Glutamate. ATP + 5-Oxoproline + 2 H2O <=> ADP + Orthophosphate + L-Glutamate (R00251, EC 3.5.2.9). Catalysed by 5-oxoprolinase (ATP-hydrolysing): NK8_66650; 5-oxoprolinase (ATP-hydrolysing) subunit A: pxpA (NK8_26750); 5-oxoprolinase (ATP-hydrolysing) subunit B: pxpB (NK8_26730); 5-oxoprolinase (ATP-hydrolysing) subunit C: NK8_26740.
* Propanoate <=> Propanoyl-CoA. ATP + Propanoate + CoA <=> ADP + Orthophosphate + Propanoyl-CoA (R00920, EC 6.2.1.13). Catalysed by acetate---CoA ligase (ADP-forming): NK8_64160.
* Propanoate <=> Propanoyl-CoA. ATP + Propanoate + CoA <=> AMP + Diphosphate + Propanoyl-CoA (R00925, EC 6.2.1.1, 6.2.1.17). Catalysed by acetyl-CoA synthetase: acs, NK8_31640; propionyl-CoA synthetase: NK8_18800.
* Propanoate <=> Propanoyl-CoA. Acetyl-CoA + Propanoate <=> Acetate + Propanoyl-CoA (R00928, EC 2.8.3.1). Catalysed by propionate CoA-transferase: NK8_36560, NK8_48710, NK8_49080, NK8_72780, NK8_77530, NK8_77570.
* Propanoate <=> Propanoyl phosphate. ATP + Propanoate <=> ADP + Propanoyl phosphate (R01353, EC 2.7.2.1). Catalysed by acetate kinase: NK8_54460.
* D-Tagatose 1,6-bisphosphate <=> D-Glyceraldehyde 3-phosphate. D-Tagatose 1,6-bisphosphate <=> Glycerone phosphate + D-Glyceraldehyde 3-phosphate (R01069, EC 4.1.2.40). Catalysed by D-tagatose-1,6-bisphosphate aldolase subunit GatZ/KbaZ: NK8_32300.
* myo-Inositol 4-phosphate <=> myo-Inositol. myo-Inositol 4-phosphate + H2O <=> myo-Inositol + Orthophosphate (R01186, EC 3.1.3.25). Catalysed by myo-inositol-1(or 4)-monophosphatase: NK8_18110.
* Glycerone <=> Glycerone phosphate. Phosphoenolpyruvate + Glycerone <=> Pyruvate + Glycerone phosphate (R01012, EC 2.7.1.121). Catalysed by phosphoenolpyruvate---glycerone phosphotransferase subunit DhaK: dhaK (NK8_35850), dhaK (NK8_52960); phosphoenolpyruvate---glycerone phosphotransferase subunit DhaL: dhaL (NK8_35840), NK8_52970.
* Glycerone <=> Glycerol. Glycerol + NAD+ <=> Glycerone + NADH + H+ (R01034, EC 1.1.1.6). Catalysed by glycerol dehydrogenase: NK8_69430.
* 4-Aminobutyraldehyde <=> 4-Aminobutanoate. 4-Aminobutyraldehyde + NADP+ + H2O <=> 4-Aminobutanoate + NADPH + H+ (R01986, EC 1.2.1.3). Catalysed by aldehyde dehydrogenase (NAD+): NK8_21150, NK8_31330, NK8_35910, NK8_45320, NK8_52250, NK8_58720, NK8_63810, NK8_63920, NK8_75620, NK8_77930, NK8_78460, NK8_78630, NK8_79670.
* 4-Aminobutyraldehyde <=> 4-Aminobutanoate. 4-Aminobutyraldehyde + NAD+ + H2O <=> 4-Aminobutanoate + NADH + H+ (R02549, EC 1.2.1.3). Catalysed by aldehyde dehydrogenase (NAD+): NK8_21150, NK8_31330, NK8_35910, NK8_45320, NK8_52250, NK8_58720, NK8_63810, NK8_63920, NK8_75620, NK8_77930, NK8_78460, NK8_78630, NK8_79670.
* Putrescine <=> 4-Aminobutyraldehyde. Putrescine + Pyruvate <=> 4-Aminobutyraldehyde + L-Alanine (R08714, EC 2.6.1.113). Catalysed by putrescine---pyruvate transaminase: NK8_39150.
* 5-Hydroxy-N-formylkynurenine <=> 5-Hydroxykynurenine. 5-Hydroxy-N-formylkynurenine + H2O <=> 5-Hydroxykynurenine + Formate (R04911, EC 3.5.1.9). Catalysed by arylformamidase: NK8_57590; arylformamidase: kynB.
* L-Noradrenaline <=> 3,4-Dihydroxymandelaldehyde. L-Noradrenaline + H2O + Oxygen <=> 3,4-Dihydroxymandelaldehyde + Ammonia + Hydrogen peroxide (R02532, EC 1.4.3.4). Catalysed by monoamine oxidase: NK8_68810, NK8_68910, NK8_84350, NK8_84460.
* 3,4-Dihydroxymandelaldehyde <=> L-Adrenaline. L-Adrenaline + H2O + Oxygen <=> 3,4-Dihydroxymandelaldehyde + Methylamine + Hydrogen peroxide (R02919, EC 1.4.3.4). Catalysed by monoamine oxidase: NK8_68810, NK8_68910, NK8_84350, NK8_84460.
* L-Adrenaline <=> L-Metanephrine. S-Adenosyl-L-methionine + L-Adrenaline <=> S-Adenosyl-L-homocysteine + L-Metanephrine (R02920, EC 2.1.1.6). Catalysed by catechol O-methyltransferase: NK8_56150.
* L-Metanephrine <=> 3-Methoxy-4-hydroxyphenylglycolaldehyde. L-Metanephrine + H2O + Oxygen <=> 3-Methoxy-4-hydroxyphenylglycolaldehyde + Hydrogen peroxide + Methylamine (R04894, EC 1.4.3.4). Catalysed by monoamine oxidase: NK8_68810, NK8_68910, NK8_84350, NK8_84460.
* 3,4-Dihydroxymandelaldehyde <=> 3,4-Dihydroxyphenylethyleneglycol. 3,4-Dihydroxyphenylethyleneglycol + NAD+ <=> 3,4-Dihydroxymandelaldehyde + NADH + H+ (R04880, EC 1.1.1.1). Catalysed by S-(hydroxymethyl)glutathione dehydrogenase / alcohol dehydrogenase: NK8_05640; alcohol dehydrogenase, propanol-preferring: NK8_35180, adhP, NK8_71770.
* 3,4-Dihydroxyphenylethyleneglycol <=> 3-Methoxy-4-hydroxyphenylethyleneglycol. S-Adenosyl-L-methionine + 3,4-Dihydroxyphenylethyleneglycol <=> S-Adenosyl-L-homocysteine + 3-Methoxy-4-hydroxyphenylethyleneglycol (R04881, EC 2.1.1.6). Catalysed by catechol O-methyltransferase: NK8_56150.
* 3,4-Dihydroxymandelate <=> 3-Methoxy-4-hydroxymandelate. S-Adenosyl-L-methionine + 3,4-Dihydroxymandelate <=> S-Adenosyl-L-homocysteine + 3-Methoxy-4-hydroxymandelate (R04887, EC 2.1.1.6). Catalysed by catechol O-methyltransferase: NK8_56150.
* L-Noradrenaline <=> L-Normetanephrine. S-Adenosyl-L-methionine + L-Noradrenaline <=> S-Adenosyl-L-homocysteine + L-Normetanephrine (R02534, EC 2.1.1.6). Catalysed by catechol O-methyltransferase: NK8_56150.
* L-Normetanephrine <=> 3-Methoxy-4-hydroxyphenylglycolaldehyde. L-Normetanephrine + H2O + Oxygen <=> 3-Methoxy-4-hydroxyphenylglycolaldehyde + Ammonia + Hydrogen peroxide (R04893, EC 1.4.3.4). Catalysed by monoamine oxidase: NK8_68810, NK8_68910, NK8_84350, NK8_84460.
* Creatine <=> Sarcosine. Creatine + H2O <=> Sarcosine + Urea (R01566, EC 3.5.3.3). Catalysed by creatinase: NK8_80710.
* Creatinine <=> N-Methylhydantoin. Creatinine + H2O <=> N-Methylhydantoin + Ammonia (R02922, EC 3.5.4.21). Catalysed by cytosine/creatinine deaminase: NK8_09770.
* N-Methylhydantoin <=> N-Carbamoylsarcosine. ATP + N-Methylhydantoin + 2 H2O <=> ADP + Orthophosphate + N-Carbamoylsarcosine (R03187, EC 3.5.2.14). Catalysed by N-methylhydantoinase A: NK8_57370; N-methylhydantoinase B: NK8_57360.
* L-Glutamate 5-semialdehyde <=> L-Glutamate. L-Glutamate 5-semialdehyde + NAD+ + H2O <=> L-Glutamate + NADH + H+ (R00245, EC 1.2.1.88). Catalysed by RHH-type transcriptional regulator, proline utilization regulon repressor / proline dehydrogenase / delta 1-pyrroline-5-carboxylate dehydrogenase: putA.
* Parapyruvate <=> Pyruvate. Parapyruvate <=> 2 Pyruvate (R00008, EC 4.1.3.17). Catalysed by 4-hydroxy-4-methyl-2-oxoglutarate aldolase: ligK (NK8_62530).
* Galactitol <=> D-Tagatose. Galactitol + NAD+ <=> D-Tagatose + NADH + H+ (R02928, EC 1.1.1.16). Catalysed by galactitol 2-dehydrogenase / sorbitol dehydrogenase: NK8_05700.
* D-Tagatose <=> D-Tagatose 6-phosphate. ATP + D-Tagatose <=> ADP + D-Tagatose 6-phosphate (R02927, EC 2.7.1.101). Catalysed by tagatose kinase: NK8_32290.
* D-Galactose <=> D-Galactonate. D-Galactose + Oxygen + H2O <=> D-Galactonate + Hydrogen peroxide (R01098, EC 1.1.3.9). Catalysed by galactose oxidase: NK8_47680.
* UDP-L-arabinose <=> UDP-L-arabinofuranose (R09009, EC 5.4.99.9). Catalysed by UDP-galactopyranose mutase: glf.
* sn-Glycerol 3-phosphate <=> Glycerone phosphate. sn-Glycerol 3-phosphate + NAD+ <=> Glycerone phosphate + NADH + H+ (R00842, EC 1.1.1.94). Catalysed by glycerol-3-phosphate dehydrogenase (NAD(P)+): NK8_01960.
* sn-Glycerol 3-phosphate <=> Glycerone phosphate. sn-Glycerol 3-phosphate + NADP+ <=> Glycerone phosphate + NADPH + H+ (R00844, EC 1.1.1.94). Catalysed by glycerol-3-phosphate dehydrogenase (NAD(P)+): NK8_01960.
* sn-Glycerol 3-phosphate <=> Glycerol. ATP + Glycerol <=> ADP + sn-Glycerol 3-phosphate (R00847, EC 2.7.1.30). Catalysed by glycerol kinase: glpK (NK8_04020), glpK (NK8_75770).
* sn-Glycerol 3-phosphate <=> Glycerone phosphate. sn-Glycerol 3-phosphate + FAD <=> Glycerone phosphate + FADH2 (R00848, EC 1.1.5.3). Catalysed by glycerol-3-phosphate dehydrogenase: NK8_75780.
* sn-Glycerol 3-phosphate <=> 1-Acyl-sn-glycerol 3-phosphate. Acyl phosphate + sn-Glycerol 3-phosphate <=> 1-Acyl-sn-glycerol 3-phosphate + Orthophosphate (R12241, EC 2.3.1.275). Catalysed by acyl phosphate:glycerol-3-phosphate acyltransferase: plsY (NK8_22550).
* 1,2-Diacyl-sn-glycerol <=> Phosphatidate. ATP + 1,2-Diacyl-sn-glycerol <=> ADP + Phosphatidate (R02240, EC 2.7.1.107). Catalysed by diacylglycerol kinase (ATP): NK8_18570, NK8_48300.
* N-Acetyl-D-glucosamine 6-phosphate <=> D-Glucosamine 6-phosphate. N-Acetyl-D-glucosamine 6-phosphate + H2O <=> D-Glucosamine 6-phosphate + Acetate (R02059, EC 3.5.1.25). Catalysed by N-acetylglucosamine-6-phosphate deacetylase: nagA (NK8_02160).
* 1-Aminocyclopropane-1-carboxylate <=> 2-Oxobutanoate. 1-Aminocyclopropane-1-carboxylate + H2O <=> 2-Oxobutanoate + Ammonia (R00997, EC 3.5.99.7). Catalysed by 1-aminocyclopropane-1-carboxylate deaminase: NK8_81410.
* Globotriaosylceramide <=> Globoside. H2O + Globoside <=> N-Acetyl-D-galactosamine + Globotriaosylceramide (R05963, EC 3.2.1.52). Catalysed by hexosaminidase: NK8_14060.
* GM3 <=> GM2. GM2 + H2O <=> GM3 + N-Acetyl-D-galactosamine (R06004, EC 3.2.1.52). Catalysed by hexosaminidase: NK8_14060.
* Pectate <=> D-Galacturonate. Pectate + H2O <=> D-Galacturonate + Pectate (R01982, EC 3.2.1.15). Catalysed by polygalacturonase: NK8_54140.
* Phosphatidylethanolamine <=> Phosphatidate. Phosphatidylethanolamine + H2O <=> Ethanolamine + Phosphatidate (R02051, EC 3.1.4.4). Catalysed by phospholipase D1/2: NK8_40170.
* Ethanolamine <=> Acetaldehyde. Ethanolamine <=> Acetaldehyde + Ammonia (R00749, EC 4.3.1.7). Catalysed by ethanolamine ammonia-lyase large subunit: NK8_37580, NK8_54600; ethanolamine ammonia-lyase small subunit: eutC (NK8_37590), eutC (NK8_54610).
* CDP-diacylglycerol <=> Phosphatidylglycerophosphate. CDP-diacylglycerol + sn-Glycerol 3-phosphate <=> CMP + Phosphatidylglycerophosphate (R01801, EC 2.7.8.5). Catalysed by CDP-diacylglycerol---glycerol-3-phosphate 3-phosphatidyltransferase: pgsA (NK8_19710).
* Phosphatidylglycerophosphate <=> Phosphatidylglycerol. Phosphatidylglycerophosphate + H2O <=> Phosphatidylglycerol + Orthophosphate (R02029, EC 3.1.3.27). Catalysed by phosphatidylglycerophosphatase A: NK8_23440.
* Cardiolipin <=> Phosphatidylglycerol. 2 Phosphatidylglycerol <=> Cardiolipin + Glycerol (R07390, EC 2.7.8.-). Catalysed by cardiolipin synthase A/B: NK8_02950, cls (NK8_11280), cls (NK8_61210).
* Cardiolipin <=> Phosphatidylglycerol. Phosphatidylglycerol + Phosphatidylethanolamine <=> Cardiolipin + Ethanolamine (R11062, EC 2.7.8.-). Catalysed by cardiolipin synthase C: NK8_20350, NK8_60470.
* D-Glucose 6-phosphate <=> D-Glucose. ATP + D-Glucose <=> ADP + D-Glucose 6-phosphate (R00299, EC 2.7.1.2). Catalysed by glucokinase: NK8_07970.
* D-Glucose 6-phosphate <=> D-Fructose 6-phosphate (R00771, EC 5.3.1.9). Catalysed by glucose-6-phosphate isomerase: pgi.
* D-Ornithine <=> 5-Amino-2-oxopentanoic acid. D-Ornithine + 2-Oxo acid <=> 5-Amino-2-oxopentanoic acid + D-Amino acid (R02459, EC 2.6.1.21). Catalysed by D-alanine transaminase: NK8_01690.
* Lactosylceramide sulfate <=> Gangliotriaosylceramide-II3 sulfate. Gangliotriaosylceramide-II3 sulfate + H2O <=> Lactosylceramide sulfate + N-Acetyl-D-galactosamine (R12963, EC 3.2.1.52). Catalysed by hexosaminidase: NK8_14060.
* Glutathione <=> Cys-Gly. Glutathione + H2O <=> Cys-Gly + L-Glutamate (R00494, EC 3.4.19.13). Catalysed by gamma-glutamyltranspeptidase / glutathione hydrolase: ggt (NK8_04050), ggt (NK8_37290), NK8_46060, NK8_76240.
* Cys-Gly <=> Glycine + L-Cysteine. Cys-Gly + H2O <=> L-Cysteine + Glycine (R00899, EC 3.4.11.1, 3.4.11.2). Catalysed by leucyl aminopeptidase: NK8_06530; aminopeptidase N: pepN (NK8_07470).
* Glutathione <=> (5-L-Glutamyl)-L-amino acid. Glutathione + L-Amino acid <=> Cys-Gly + (5-L-Glutamyl)-L-amino acid (R01262, EC 2.3.2.2). Catalysed by gamma-glutamyltranspeptidase / glutathione hydrolase: ggt, NK8_46060, NK8_76240.
* Glutathione <=> R-S-Glutathione. RX + Glutathione <=> Halide + R-S-Glutathione (R03522, EC 2.5.1.18). Catalysed by glutathione S-transferase: NK8_00610, NK8_00860, gstA (NK8_06900), NK8_15510, NK8_26680, NK8_34290, NK8_42490, NK8_49590, NK8_51330, NK8_61490, NK8_62800, NK8_77220.
* R-S-Glutathione <=> R-S-Cysteinylglycine. R-S-Glutathione + H2O <=> R-S-Cysteinylglycine + L-Glutamate (R03916, EC 2.3.2.2). Catalysed by gamma-glutamyltranspeptidase / glutathione hydrolase: ggt, NK8_46060, NK8_76240.
* R-S-Cysteinylglycine <=> S-Substituted L-cysteine. R-S-Cysteinylglycine + H2O <=> S-Substituted L-cysteine + Glycine (R04951, EC 3.4.11.1, 3.4.11.2). Catalysed by leucyl aminopeptidase: NK8_06530; aminopeptidase N: pepN.
* Glutathione <=> 5-Oxoproline + Cys-Gly. Glutathione <=> Cys-Gly + 5-Oxoproline (R11861, EC 4.3.2.7). Catalysed by glutathione-specific gamma-glutamylcyclotransferase: NK8_03930.
* Glutathione disulfide <=> Glutathione. Hydrogen peroxide + 2 Glutathione <=> Glutathione disulfide + 2 H2O (R00274, EC 1.11.1.9). Catalysed by glutathione peroxidase: NK8_11270.
* Glutathione disulfide <=> Glutathione. 2 Glutathione + ROOH <=> Glutathione disulfide + H2O + ROH (R12578, EC 1.11.1.27). Catalysed by glutaredoxin/glutathione-dependent peroxiredoxin: NK8_24060.
* L-Fuculose 1-phosphate <=> Glycerone phosphate. L-Fuculose 1-phosphate <=> Glycerone phosphate + (S)-Lactaldehyde (R02262, EC 4.1.2.17). Catalysed by L-fuculose-phosphate aldolase: NK8_52910.
* L-Fucose <=> L-Fucono-1,5-lactone. L-Fucose + NAD+ <=> L-Fucono-1,5-lactone + NADH + H+ (R08926, EC 1.1.1.122). Catalysed by D-threo-aldose 1-dehydrogenase: NK8_29330, NK8_48330, NK8_76340, NK8_77660.
* L-Fucono-1,5-lactone <=> L-Fuconate. L-Fucono-1,5-lactone + H2O <=> L-Fuconate (R10689, EC 3.1.1.120). Catalysed by L-fucono-1,5-lactonase: NK8_29340.
* (2S)-2,3-Dihydroxypropane-1-sulfonate <=> 2-Oxo-3-hydroxypropane-1-sulfonate. (2S)-2,3-Dihydroxypropane-1-sulfonate + NADP+ <=> 2-Oxo-3-hydroxypropane-1-sulfonate + NADPH + H+ (R13574, EC 1.1.1.-). Catalysed by (S)-2,3-Dihydroxypropane-1-sulfonate 2-dehydrogenase: NK8_49280.
* 2-Oxo-3-hydroxypropane-1-sulfonate <=> (R)-2,3-Dihydroxypropane-1-sulfonate. 2-Oxo-3-hydroxypropane-1-sulfonate + NADH + H+ <=> (R)-2,3-Dihydroxypropane-1-sulfonate + NAD+ (R13575, EC 1.1.1.-). Catalysed by (R)-2,3-Dihydroxypropane-1-sulfonate 2-dehydrogenase: NK8_49260.
* (R)-2,3-Dihydroxypropane-1-sulfonate <=> (2R)-3-Sulfolactate. (R)-2,3-Dihydroxypropane-1-sulfonate + 2 NAD+ + H2O <=> (2R)-3-Sulfolactate + 2 NADH + 2 H+ (R09545, EC 1.1.1.308). Catalysed by sulfopropanediol 3-dehydrogenase: hisD (NK8_49290).
* Nitroalkane <=> Nitrite. Ethylnitronate + Oxygen + Reduced FMN <=> Acetaldehyde + Nitrite + FMN + H2O (R00025, EC 1.13.12.16). Catalysed by nitronate monooxygenase: NK8_00730, NK8_62660, NK8_64440.
* Peptide <=> L-Proline. Peptide + H2O <=> L-Proline + Peptide (R00135, EC 3.4.11.5). Catalysed by proline iminopeptidase: NK8_32600.
* Pyridoxal <=> Pyridoxal phosphate. Pyridoxal phosphate + H2O <=> Pyridoxal + Orthophosphate (R00173, EC 3.1.3.74). Catalysed by sugar-phosphatase / pyridoxal phosphatase: NK8_01150.
* (R)-Malate <=> Pyruvate. (R)-Malate + NAD+ <=> Pyruvate + CO2 + NADH + H+ (R00215, EC 1.1.1.83). Catalysed by tartrate dehydrogenase/decarboxylase / D-malate dehydrogenase: NK8_60070, NK8_77920, NK8_78690.
* (R,R)-Tartaric acid <=> Oxaloacetate. (R,R)-Tartaric acid <=> Oxaloacetate + H2O (R00339, EC 4.2.1.32). Catalysed by L(+)-tartrate dehydratase alpha subunit: NK8_46500, ttdA (NK8_78860); L(+)-tartrate dehydratase beta subunit: NK8_46490, ttdB (NK8_78850).
* 4-Carboxy-4-hydroxy-2-oxoadipate <=> Oxaloacetate. 4-Carboxy-4-hydroxy-2-oxoadipate <=> Oxaloacetate + Pyruvate (R00350, EC 4.1.3.17). Catalysed by 4-hydroxy-4-methyl-2-oxoglutarate aldolase: ligK.
* 4-Hydroxy-2-oxoglutarate <=> Glyoxylate. 4-Hydroxy-2-oxoglutarate <=> Pyruvate + Glyoxylate (R00470, EC 4.1.3.42). Catalysed by 2-dehydro-3-deoxyphosphogluconate aldolase / (4S)-4-hydroxy-2-oxoglutarate aldolase: eda.
* L-Asparagine <=> L-Aspartate. L-Asparagine + H2O <=> L-Aspartate + Ammonia (R00485, EC 3.5.1.1). Catalysed by L-asparaginase: NK8_13370, NK8_39870; L-asparaginase / beta-aspartyl-peptidase: NK8_32790.
* Formamide <=> Ammonia. Formamide + H2O <=> Formate + Ammonia (R00524, EC 3.5.1.49). Catalysed by formamidase: NK8_39680.
* Nitrile <=> Ammonia. Nitrile + 2 H2O <=> Carboxylate + Ammonia (R00540, EC 3.5.5.1). Catalysed by nitrilase: NK8_49830, NK8_63020.
* L-Asparagine <=> L-Aspartate. ATP + L-Aspartate + L-Glutamine + H2O <=> AMP + Diphosphate + L-Asparagine + L-Glutamate (R00578, EC 6.3.5.4). Catalysed by asparagine synthase (glutamine-hydrolysing): asnB (NK8_81620).
* ITP <=> IMP. ITP + H2O <=> IMP + Diphosphate (R00720, EC 3.6.1.66). Catalysed by XTP/dITP diphosphohydrolase: rdgB.
* ITP <=> IDP. ATP + IDP <=> ADP + ITP (R00722, EC 2.7.4.6). Catalysed by nucleoside-diphosphate kinase: ndk.
* Ethanol <=> Acetaldehyde. Ethanol + NADP+ <=> Acetaldehyde + NADPH + H+ (R00746, EC 1.1.1.2). Catalysed by alcohol dehydrogenase (NADP+): NK8_63140.
* Ethanol <=> Acetaldehyde. Ethanol + NAD+ <=> Acetaldehyde + NADH + H+ (R00754, EC 1.1.1.1). Catalysed by S-(hydroxymethyl)glutathione dehydrogenase / alcohol dehydrogenase: NK8_05640; alcohol dehydrogenase, propanol-preferring: NK8_35180, adhP, NK8_71770.
* Mannitol <=> D-Fructose. Mannitol + NAD+ <=> D-Fructose + NADH + H+ (R00868, EC 1.1.1.11). Catalysed by D-arabinitol 4-dehydrogenase: NK8_05790.
* D-Sorbitol <=> D-Fructose. D-Sorbitol + NAD+ <=> D-Fructose + NADH + H+ (R00875, EC 1.1.1.-). Catalysed by galactitol 2-dehydrogenase / sorbitol dehydrogenase: NK8_05700.
* D-Ribose <=> D-Ribose 5-phosphate. ATP + D-Ribose <=> ADP + D-Ribose 5-phosphate (R01051, EC 2.7.1.15). Catalysed by ribokinase: rbsK (NK8_14410), rbsK (NK8_58700).
* ADP-ribose <=> D-Ribose 5-phosphate. ADP-ribose + H2O <=> AMP + D-Ribose 5-phosphate (R01054, EC 3.6.1.13, 3.6.1.-). Catalysed by ADP-ribose diphosphatase: NK8_17550.
* O-Acetyl-L-homoserine <=> L-Homocysteine. O-Acetyl-L-homoserine + Hydrogen sulfide <=> L-Homocysteine + Acetate (R01287, EC 2.5.1.49). Catalysed by O-acetylhomoserine (thiol)-lyase: NK8_10650, NK8_15500.
* Phenyllactate <=> Phenylpyruvate. Phenyllactate + NAD+ <=> Phenylpyruvate + NADH + H+ (R01370, EC 1.1.1.237). Catalysed by hydroxycarboxylate dehydrogenase B: NK8_35440.
* Phenyllactate <=> Phenylpyruvate. Phenyllactate + NADP+ <=> Phenylpyruvate + NADPH + H+ (R01371, EC 1.1.1.237). Catalysed by hydroxycarboxylate dehydrogenase B: NK8_35440.
* Acyl-[acyl-carrier protein] <=> trans-2,3-Dehydroacyl-[acyl-carrier protein]. Acyl-[acyl-carrier protein] + NADP+ <=> trans-2,3-Dehydroacyl-[acyl-carrier protein] + NADPH + H+ (R01404, EC 1.3.1.10). Catalysed by enoyl-[acyl-carrier protein] reductase I: fabI.
* 5-Methylcytosine <=> Thymine. 5-Methylcytosine + H2O <=> Thymine + Ammonia (R01411, EC 3.5.4.1). Catalysed by cytosine/creatinine deaminase: NK8_09770.
* D-Xylose <=> D-Xylonolactone. D-Xylose + NAD+ <=> D-Xylonolactone + NADH + H+ (R01429, EC 1.1.1.175). Catalysed by D-xylose 1-dehydrogenase: NK8_23500, NK8_40320.
* D-Xylonate <=> 2-Dehydro-3-deoxy-D-xylonate. D-Xylonate <=> 2-Dehydro-3-deoxy-D-xylonate + H2O (R02429, EC 4.2.1.82). Catalysed by xylonate dehydratase: NK8_40330, NK8_45130.
* Cob(I)alamin <=> Cobamide coenzyme. ATP + Cob(I)alamin <=> Triphosphate + Cobamide coenzyme (R01492, EC 2.5.1.17). Catalysed by cob(I)alamin adenosyltransferase: NK8_03660; cob(I)alamin adenosyltransferase: cobO.
* Deoxycytidine <=> dCMP. dCMP + H2O <=> Deoxycytidine + Orthophosphate (R01664, EC 3.1.3.5). Catalysed by 5'-nucleotidase: NK8_02810; 5'/3'-nucleotidase: surE.
* Pyridoxal <=> Pyridoxamine. Pyridoxamine + H2O + Oxygen <=> Pyridoxal + Ammonia + Hydrogen peroxide (R01710, EC 1.4.3.5). Catalysed by pyridoxamine 5'-phosphate oxidase: pdxH.
* Pyridoxal <=> Pyridoxine. Pyridoxine + Oxygen <=> Pyridoxal + Hydrogen peroxide (R01711, EC 1.4.3.5). Catalysed by pyridoxamine 5'-phosphate oxidase: pdxH.
* (R)-S-Lactoylglutathione <=> (R)-Lactate. (R)-S-Lactoylglutathione + H2O <=> Glutathione + (R)-Lactate (R01736, EC 3.1.2.6). Catalysed by hydroxyacylglutathione hydrolase: gloB (NK8_19540), NK8_28750.
* 2-Keto-D-gluconic acid <=> D-Gluconic acid. D-Gluconic acid + NADP+ <=> 2-Keto-D-gluconic acid + NADPH + H+ (R01739, EC 1.1.1.215). Catalysed by glyoxylate/hydroxypyruvate/2-ketogluconate reductase: NK8_15360, NK8_20140.
* 2-Keto-D-gluconic acid <=> D-Gluconic acid. D-Gluconic acid + FAD <=> 2-Keto-D-gluconic acid + FADH2 (R01741, EC 1.1.99.3). Catalysed by gluconate 2-dehydrogenase (acceptor) , cytochrome c subunit: NK8_60620.
* O-Acetyl-L-homoserine <=> L-Homoserine. Acetyl-CoA + L-Homoserine <=> CoA + O-Acetyl-L-homoserine (R01776, EC 2.3.1.31). Catalysed by homoserine O-acetyltransferase/O-succinyltransferase: NK8_00480, NK8_72130.
* Quinate <=> 3-Dehydroquinate. Quinate + NAD+ <=> 3-Dehydroquinate + NADH + H+ (R01872, EC 1.1.1.24). Catalysed by quinate/shikimate dehydrogenase (NAD+): NK8_08380.
* Quinate <=> 3-Dehydroquinate. Quinate + PQQ <=> PQQH2 + 3-Dehydroquinate (R01873, EC 1.1.5.8). Catalysed by quinate dehydrogenase (quinone): NK8_79940.
* D-Glucosamine <=> D-Glucosamine 6-phosphate. ATP + D-Glucosamine <=> ADP + D-Glucosamine 6-phosphate (R01961, EC 2.7.1.8). Catalysed by glucosamine kinase: NK8_01140.
* O-Acetyl-L-homoserine <=> L-Homocysteine. O-Acetyl-L-homoserine + Thiosulfate + Thioredoxin + H+ <=> L-Homocysteine + Sulfite + Thioredoxin disulfide + Acetate (R02026). Catalysed by O-acetylhomoserine (thiol)-lyase: NK8_10650, NK8_15500.
* Imidazole-4-acetaldehyde <=> Imidazole-4-acetate. Imidazole-4-acetaldehyde + NAD+ + H2O <=> Imidazole-4-acetate + NADH + H+ (R04065, EC 1.2.1.3). Catalysed by aldehyde dehydrogenase (NAD+): NK8_21150, NK8_31330, NK8_35910, NK8_45320, NK8_52250, NK8_58720, NK8_63810, NK8_63920, NK8_75620, NK8_77930, NK8_78460, NK8_78630, NK8_79670.
* N-Methylhistamine <=> Methylimidazole acetaldehyde. N-Methylhistamine + H2O + Oxygen <=> Methylimidazole acetaldehyde + Ammonia + Hydrogen peroxide (R04674, EC 1.4.3.4). Catalysed by monoamine oxidase: NK8_68810, NK8_68910, NK8_84350, NK8_84460.
* (S)-Lactaldehyde <=> (S)-Lactate. (S)-Lactaldehyde + NAD+ + H2O <=> (S)-Lactate + NADH + H+ (R01446, EC 1.2.1.22). Catalysed by lactaldehyde dehydrogenase / glycolaldehyde dehydrogenase: aldA; lactaldehyde dehydrogenase: NK8_04910.
* (S)-Lactaldehyde <=> Methylglyoxal. (S)-Lactaldehyde + NAD+ <=> Methylglyoxal + NADH + H+ (R10715, EC 1.1.1.6). Catalysed by glycerol dehydrogenase: NK8_69430.
* Nicotinamide-beta-riboside <=> Nicotinamide D-ribonucleotide. Nicotinamide D-ribonucleotide + H2O <=> Nicotinamide-beta-riboside + Orthophosphate (R02323, EC 3.1.3.5). Catalysed by 5'-nucleotidase: NK8_02810; 5'/3'-nucleotidase: surE.
* Nicotinamide D-ribonucleotide <=> NAD+. NAD+ + H2O <=> AMP + Nicotinamide D-ribonucleotide (R00103, EC 3.6.1.22). Catalysed by NAD+ diphosphatase: nudC.
* Nicotinamide D-ribonucleotide <=> NAD+. ATP + Nicotinamide D-ribonucleotide <=> Diphosphate + NAD+ (R00137, EC 2.7.7.18). Catalysed by nicotinate-nucleotide adenylyltransferase: NK8_09070.
* Nicotinamide D-ribonucleotide <=> Nicotinate D-ribonucleotide. Nicotinamide D-ribonucleotide + H2O <=> Nicotinate D-ribonucleotide + Ammonia (R02322, EC 3.5.1.42). Catalysed by nicotinamide-nucleotide amidase: NK8_23450.
* L-Rhamnofuranose <=> L-Rhamnono-1,4-lactone. L-Rhamnofuranose + NAD+ <=> L-Rhamnono-1,4-lactone + NADH + H+ (R03942, EC 1.1.1.173). Catalysed by L-rhamnose 1-dehydrogenase: NK8_34400.
* L-Rhamnonate <=> 2-Dehydro-3-deoxy-L-rhamnonate. L-Rhamnonate <=> 2-Dehydro-3-deoxy-L-rhamnonate + H2O (R03774, EC 4.2.1.90). Catalysed by L-rhamnonate dehydratase: rhmD (NK8_34390).
* 2-Dehydro-3-deoxy-L-rhamnonate <=> 2,4-Diketo-3-deoxy-L-fuconate. 2-Dehydro-3-deoxy-L-rhamnonate + NAD+ <=> 2,4-Diketo-3-deoxy-L-fuconate + NADH + H+ (R11339, EC 1.1.1.401). Catalysed by 2-dehydro-3-deoxy-L-rhamnonate dehydrogenase (NAD+): NK8_34370, NK8_37390, NK8_50690, NK8_75990, NK8_76400.
